One subsystem of AUG25_reduced_model_CF_ZeLa_P6_Bio17 (LewisLabUCSD/iCHO3K), a genome-scale metabolic model of an organism or community that the file does not name: 5 reactions.

Boundary reactions, endoplasmic reticulum, both ways: glycophosphatidylinositol (gpi)-anchored protein precursor; protein-linked asparagine residue (n-glycosylation site).
Boundary reactions, Golgi apparatus, both ways: protein-linked serine or threonine residue (o-glycosylation site).
Boundary reactions, cytosol, both ways: tyr-194 of apo-glycogenin protein (primer for glycogen synthesis).
Boundary reactions, nucleus, leaves the system: dna cytosine.

Subsystem: INTRACELLULAR SOURCE/SINK